Thiamine metabolism in Cutibacterium acnes HL030PA1
Subsystem of AGORA2 Cutibacterium acnes HL030PA1, a genome-scale metabolic model of Cutibacterium acnes HL030PA1, version 2.01. It holds 14 reactions and 22 genes.

1. 4-amino-5-hydroxymethyl-2-methylpyrimidine synthetase (AHMMPS)
   5-amino-1-(5-phospho-D-ribosyl)imidazole + Water → 4-Amino-5-hydroxymethyl-2-methylpyrimidine + glycolaldehyde + 0.5 O2 + hydrogenphosphate  (cytosol)

2. hydroxymethylpyrimidine kinase (ATP) (HMPK1), EC 2.7.1.49
   4-Amino-5-hydroxymethyl-2-methylpyrimidine + ATP → 4-Amino-2-methyl-5-phosphomethylpyrimidine + ADP + proton  (cytosol)
   Genes: HMPREF9601_RS0111225

3. phosphomethylpyrimidine kinase (PMPK), EC 2.7.4.7
   4-Amino-2-methyl-5-phosphomethylpyrimidine + ATP → 2-Methyl-4-amino-5-hydroxymethylpyrimidine diphosphate + ADP  (cytosol)
   Genes: 765103.3.404_18.peg

4. thiamine-phosphate diphosphorylase (TMPPP), EC 2.5.1.3
   2-Methyl-4-amino-5-hydroxymethylpyrimidine diphosphate + 4-Methyl-5-(2-phosphoethyl)-thiazole + proton → Diphosphate + Thiamin monophosphate  (cytosol)
   Genes: HMPREF9601_RS00115 or HMPREF9601_RS09225

5. Thiamin Phosphatase (THMP), EC 3.1.3.1, 3.1.3.100, 3.1.3.2
   Water + Thiamin monophosphate → hydrogenphosphate + Thiamin  (cytosol)
   Genes: WP_032496525.1

6. thiamine kinase (TMK), EC 2.7.1.89
   ATP + Thiamin → ADP + proton + Thiamin monophosphate  (cytosol)
   Genes: WP_002524718.1

7. thiamine-phosphate kinase (TMPK), EC 2.7.4.16
   ATP + Thiamin monophosphate → ADP + Thiamine diphosphate  (cytosol)
   Genes: HMPREF9601_RS02375 or WP_002515338.1

8. Thiamine-phosphate diphosphorylase (TMPPP_1)
   2-Methyl-4-amino-5-hydroxymethylpyrimidine diphosphate + 4-Methyl-5-[2-(phosphonooxy)ethyl]-1,3-thiazole-2-carboxylate + 2 proton ⇌ Carbon dioxide + Diphosphate + Thiamin monophosphate  (cytosol)
   Genes: 765103.3.2443_5.peg or 765103.3.402_5.peg

9. thiaminase (TMN), EC 3.5.99.2
   Water + Thiamin → 4-Amino-5-hydroxymethyl-2-methylpyrimidine + 4-Methyl-5-(2-hydroxyethyl)-thiazole + proton  (cytosol)
   Genes: WP_002513215.1 or HMPREF9601_RS04875

10. hydroxyethylthiazole kinase (HETZK), EC 2.7.1.50
   4-Methyl-5-(2-hydroxyethyl)-thiazole + ATP → 4-Methyl-5-(2-phosphoethyl)-thiazole + ADP + proton  (cytosol)
   Genes: HMPREF9601_RS00110 or WP_014598829.1

11. Glycine oxidase (GLYO), EC 1.4.3.19
   Glycine + O2 → Hydrogen peroxide + Iminoglycine  (cytosol)
   Genes: 765103.3.1330.peg

12. Thiazole synthase (DXYTST)
   1-deoxy-D-xylulose 5-phosphate + Iminoglycine + Thiocarboxy-[ThiS protein] ⇌ 2-[(2R,5Z)-2-Carboxy-4-methylthiazol-5(2H)-ylidene]ethyl phosphate + 2 Water + proton + [ThiS protein]  (cytosol)
   Genes: 765103.3.1332.peg

13. Glycine oxidase (GLYO1), EC 1.4.3.19, 1.4.3.3
   Glycine + Water + O2 → glyoxylate + Hydrogen peroxide + Ammonium  (cytosol)
   Genes: WP_002516648.1 or HMPREF9601_RS05110

14. thiazole phosphate synthesis (THZPSN)
   ATP + L-cysteine + 1-deoxy-D-xylulose 5-phosphate + L-tyrosine → 4-Hydroxy-benzyl alcohol + 4-Methyl-5-(2-phosphoethyl)-thiazole + L-alanine + AMP + Carbon dioxide + Water + proton + Diphosphate  (cytosol)
   Genes: HMPREF9601_RS05100 and unknown gene and HMPREF9601_RS05095 and unknown gene and (WP_002521384.1 or HMPREF9601_RS01250) and unknown gene